Biosynthesis of various nucleotide sugars in an organism or community that the file does not name
Subsystem of Model Exported from COBRA Toolbox (emilpaulitz/PCM), a genome-scale metabolic model of an organism or community that the file does not name. It holds 7 reactions and 1 gene.

reaction | equation | compartment | EC | gene rule | PMID
UDP-glucose 4,6-hydro-lyase (UDP-4-dehydro-6-deoxy-D-glucose-forming) | UDP-Glucose + 2 H+, proton → H2O, water + UDP-4-dehydro-6-deoxy-D-glucose | chloroplast | - | - | -
UDP-glucose:NAD+ 6-oxidoreductase | H2O, water + UDP-Glucose + 2 Nicotinamide adenine dinucleotide → 2 Nicotinamide adenine dinucleotide - reduced + UDP-glucuronate | chloroplast | - | - | -
UTP:N-acetyl-alpha-D-glucosamine-1-phosphate uridylyltransferase | Uridine triphosphate + H+, proton + N-Acetyl-alpha-D-glucosamine 1-phosphate → Diphosphate, Pyrophosphate + UDP-N-acetyl-alpha-D-glucosamine | chloroplast | - | - | -
GDP-alpha-D-mannose 4,6-hydro-lyase (GDP-4-dehydro-alpha-D-rhamnose-forming); | GDP-mannose → H2O, water + GDP-4-dehydro-6-deoxy-D-mannose | chloroplast | - | - | -
GDP-L-fucose:NADP+ 4-oxidoreductase (3,5-epimerizing) | Nicotinamide adenine dinucleotide phosphate - reduced + H+, proton + GDP-4-dehydro-6-deoxy-D-mannose → Nicotinamide adenine dinucleotide phosphate + GDP-L-fucose | chloroplast | - | ATShahdara_1G26560 | -
dTDP-4-dehydro-6-deoxy-alpha-D-glucose 3,5-epimerase; | dTDP-4-oxo-6-deoxy-D-glucose → dTDP-4-dehydro-beta-L-rhamnose | chloroplast | - | - | -
dTDP-beta-L-rhamnose:NADP+ 4-oxidoreductase; | Nicotinamide adenine dinucleotide phosphate - reduced + H+, proton + dTDP-4-dehydro-beta-L-rhamnose → Nicotinamide adenine dinucleotide phosphate + dTDP-L-rhamnose | chloroplast | - | - | -